Valine, leucine and isoleucine degradation in an organism or community that the file does not name
Subsystem of 262_or_mb1_mdr_rdr_dp_mb2_lib_bz_fix (JorgeAEP/JorgeEspejel_MasterThesis), a genome-scale metabolic model of an organism or community that the file does not name. It holds 9 reactions and 13 genes.
The model file names no subsystems; reactions are grouped by the subsystem or pathway that their identifiers have in BiGG, VMH, KEGG or MetaCyc, so a group may be only a fragment of its pathway.

1. 3-hydroxyacyl-CoA dehydratase (3-hydroxyisobutyryl-CoA) (mitochondria) (ECOAH12), EC 4.2.1.17
   2-Methylprop-2-enoyl-CoA + H2O -> (S)-3-Hydroxyisobutyryl-CoA  (cytosol)
   Genes: HEJEAJ_01181

2. 2 Methylprop 2 enoyl CoA  2 Methylbut 2 enoyl CoA (ECOAH9ir), EC 4.2.1.17
   Trans-2-Methylbut-2-enoyl-CoA + H2O -> (S)-3-Hydroxy-2-methylbutyryl-CoA  (cytosol)
   Genes: HEJEAJ_01181 or HEJEAJ_01392

3. 3 hydroxyacyl CoA dehydrogenase  2 Methylacetoacetyl CoA (HACD9), EC 1.1.1.178, 1.1.1.35
   (S)-3-Hydroxy-2-methylbutyryl-CoA + Nicotinamide adenine dinucleotide <-> 2-Methyl-3-acetoacetyl-CoA + H+ + Nicotinamide adenine dinucleotide - reduced  (cytosol)
   Genes: HEJEAJ_01107 or HEJEAJ_01175 or HEJEAJ_01533

4. 2-Methylacetyl-CoA thiolase (MACCOAT), EC 2.3.1.16, 2.3.1.9
   2-Methyl-3-acetoacetyl-CoA + Coenzyme A -> Acetyl-CoA + Propanoyl-CoA  (cytosol)
   Genes: HEJEAJ_01534 or HEJEAJ_03458

5. Methylcrotonoyl-CoA carboxylase (MCCC), EC 6.4.1.4
   3-Methylbut-2-enoyl-CoA + ATP + Bicarbonate -> 3-Methylglutaconyl-CoA + ADP + H+ + Phosphate  (cytosol)
   Genes: HEJEAJ_01187 or (HEJEAJ_01179 and HEJEAJ_01187)

6. Methylglutaconyl-CoA hydratase (MGCH), EC 4.2.1.18
   3-Methylglutaconyl-CoA + H2O <-> Hydroxymethylglutaryl CoA  (cytosol)
   Genes: HEJEAJ_01181

7. 2-oxoisovalerate dehydrogenase (acylating; 4-methyl-2-oxopentaoate) (OIVD1r), EC 1.2.1.25
   4-Methyl-2-oxopentanoate + Coenzyme A + Nicotinamide adenine dinucleotide <-> CO2 + Isovaleryl-CoA + Nicotinamide adenine dinucleotide - reduced  (cytosol)
   Genes: HEJEAJ_01788 or (HEJEAJ_00279 and HEJEAJ_00281 and HEJEAJ_00282)

8. 2-oxoisovalerate dehydrogenase (acylating; 3-methyl-2-oxobutanoate) (OIVD2), EC 1.2.1.25
   3-Methyl-2-oxobutanoate + Coenzyme A + Nicotinamide adenine dinucleotide -> CO2 + Isobutyryl-CoA + Nicotinamide adenine dinucleotide - reduced  (cytosol)
   Genes: HEJEAJ_01788 or (HEJEAJ_00279 and HEJEAJ_00281 and HEJEAJ_00282)

9. 2-oxoisovalerate dehydrogenase (acylating; 3-methyl-2-oxopentanoate) (OIVD3), EC 1.2.1.25
   (S)-3-Methyl-2-oxopentanoate + Coenzyme A + Nicotinamide adenine dinucleotide -> 2-Methylbutanoyl-CoA + CO2 + Nicotinamide adenine dinucleotide - reduced  (cytosol)
   Genes: HEJEAJ_01788 or (HEJEAJ_00279 and HEJEAJ_00281 and HEJEAJ_00282)

Genes: HEJEAJ_01181, HEJEAJ_01392, HEJEAJ_01107, HEJEAJ_01175, HEJEAJ_01533, HEJEAJ_01534, HEJEAJ_03458, HEJEAJ_01187, HEJEAJ_01179, HEJEAJ_01788, HEJEAJ_00279, HEJEAJ_00281, HEJEAJ_00282